2702.343 (emmamglass/Gardnerella_Pangenome): Phenylalanine, tyrosine and tryptophan biosynthesis
Organism: Gardnerella vaginalis
12 reactions and 13 genes.
The model file names no subsystems; reactions are grouped by the subsystem or pathway that their identifiers have in BiGG, VMH, KEGG or MetaCyc, so a group may be only a fragment of its pathway.
The model names genes by KEGG entries, such as gvg:HMPREF0421_21086. These are probably homologs, not this organism's own genes.

1. ATP:shikimate 3-phosphotransferase (rxn38710_c), EC 2.7.1.71
   Shikimate + ATP <-> 3-phosphoshikimate + ADP + H+  (cytosol)
   Genes: gvg:HMPREF0421_21086

2. 3-Phosphoshikimate 1-Carboxyvinyltransferase (rxn33166_c), EC 2.5.1.19
   Phosphoenolpyruvate + 3-phosphoshikimate -> Phosphate + 5-O--1-Carboxyvinyl-3-phosphoshikimate  (cytosol)
   Genes: gvg:HMPREF0421_20573

3. Chorismate Synthase (rxn32460_c), EC 4.2.3.5
   5-O--1-Carboxyvinyl-3-phosphoshikimate -> Phosphate + Chorismate  (cytosol)
   Genes: gvg:HMPREF0421_21087

4. Chorismate Mutase (rxn33299_c), EC 5.4.99.5
   Chorismate -> Prephenate  (cytosol)
   Genes: gvh:HMPREF9231_1339 or gvh:HMPREF9231_0415

5. Prephenate Dehydrogenase (rxn33078_c), EC 1.3.1.12
   Prephenate + NAD -> NADH + CO2 + p-hydroxyphenylpyruvate  (cytosol)
   Genes: gvh:HMPREF9231_0416

6. Prephenate Dehydratase (rxn33346_c), EC 4.2.1.51, 4.2.1.91
   H+ + Prephenate -> H2O + CO2 + Phenylpyruvate  (cytosol)
   Genes: bbay:A4V04_08065 or vbr:A6E01_16510 or gvh:HMPREF9231_0415

7. ANPRT (rxn38274_c), EC 2.4.2.18
   Anthranilate + PRPP -> N-5-phosphoribosyl-anthranilate + PPi + H+  (cytosol)
   Genes: daa:AKL17_1428

8. L-Arogenate hydro-lyase (decarboxylating) (rxn19253_c), EC 4.2.1.51, 4.2.1.91
   Pretyrosine + H+ -> H2O + CO2 + L-Phenylalanine  (cytosol)
   Genes: bbay:A4V04_08065 or vbr:A6E01_16510 or gvh:HMPREF9231_0415

9. Dahpsyn-Rxn.N (rxn38069_c), EC 2.5.1.54, 4.1.2.15
   H2O + Phosphoenolpyruvate + D-Erythrose4-phosphate -> Phosphate + DAHP  (cytosol)
   Genes: gvg:HMPREF0421_20347

10. 3-Dehydroquinate-Synthase-Rxn.D (rxn32559_c), EC 4.2.3.4
   DAHP -> 5-Dehydroquinate + Phosphate  (cytosol)
   Genes: gvg:HMPREF0421_21086

11. 3-DEHYDROQUINATE-DEHYDRATASE-RXN (rxn30580_c), EC 4.2.1.10
   5-Dehydroquinate <-> H2O + 3-Dehydroshikimate  (cytosol)
   Genes: gvh:HMPREF9231_0451

12. Shikimate 5-Dehydrogenase (rxn27110_c), EC 1.1.1.25, 1.1.1.282
   NADP + Shikimate <-> 3-Dehydroshikimate + NADPH + H+  (cytosol)
   Genes: gvg:HMPREF0421_20764 or ptp:RCA23_c30470

Genes: gvg:HMPREF0421_21086, daa:AKL17_1428, gvh:HMPREF9231_0416, bbay:A4V04_08065, vbr:A6E01_16510, gvh:HMPREF9231_0415, gvg:HMPREF0421_21087, gvg:HMPREF0421_20347, gvg:HMPREF0421_20764, ptp:RCA23_c30470, gvh:HMPREF9231_0451, gvh:HMPREF9231_1339, gvg:HMPREF0421_20573